A KEGG organism pathway
Organism: Phalaenopsis equestris (Eukaryotes > Plants > Monocots > Orchid family) (part 5 of 12)
Derived from the reference map by orthology, which does not show that the pathway is active here.

[Reaction sequence 58]
4) L-Proline <=> (S)-1-Pyrroline-5-carboxylate. L-Proline + Quinone <=> (S)-1-Pyrroline-5-carboxylate + Hydroquinone (R01253, EC 1.5.5.2). Catalysed by proline dehydrogenase: 110032925, 110033995.

[Reaction sequence 59]
1) 5-(2-Hydroxyethyl)-4-methylthiazole <=> 4-Methyl-5-(2-phosphooxyethyl)thiazole. ATP + 5-(2-Hydroxyethyl)-4-methylthiazole <=> ADP + 4-Methyl-5-(2-phosphooxyethyl)thiazole (R04448, EC 2.7.1.50). Catalysed by hydroxyethylthiazole kinase: 110033619, 110036153.
2) New starting compound: 4-Amino-5-hydroxymethyl-2-methylpyrimidine <=> 4-Amino-2-methyl-5-(phosphooxymethyl)pyrimidine. ATP + 4-Amino-5-hydroxymethyl-2-methylpyrimidine <=> ADP + 4-Amino-2-methyl-5-(phosphooxymethyl)pyrimidine (R03471, EC 2.7.1.49). Catalysed by hydroxymethylpyrimidine kinase / phosphomethylpyrimidine kinase / thiamine-phosphate diphosphorylase: 110030040, 110038723.
3) 4-Amino-2-methyl-5-(phosphooxymethyl)pyrimidine <=> 4-Amino-5-hydroxymethyl-2-methylpyrimidine diphosphate. Reaction R04509 (110030040, 110038723), as in step 4 of reaction sequence 36.
4) 4-Amino-5-hydroxymethyl-2-methylpyrimidine diphosphate + 4-Methyl-5-(2-phosphooxyethyl)thiazole <=> Thiamin monophosphate. 4-Amino-5-hydroxymethyl-2-methylpyrimidine diphosphate + 4-Methyl-5-(2-phosphooxyethyl)thiazole <=> Diphosphate + Thiamin monophosphate (R03223, EC 2.5.1.3). Catalysed by hydroxymethylpyrimidine kinase / phosphomethylpyrimidine kinase / thiamine-phosphate diphosphorylase: 110030040, 110038723.

[Reaction sequence 60]
1) Lycopene <=> delta-Carotene (R06963, EC 5.5.1.18). Catalysed by lycopene epsilon-cyclase: 110030128.
2) delta-Carotene <=> alpha-Carotene (R06962, EC 5.5.1.19). Catalysed by lycopene beta-cyclase: 110030862.
3) alpha-Carotene <=> Zeinoxanthin. alpha-Carotene + 2 Reduced ferredoxin + H+ + Oxygen <=> Zeinoxanthin + 2 Oxidized ferredoxin + H2O (R07530, EC 1.14.15.24, 1.14.-.-). Catalysed by beta-carotene 3-hydroxylase: 110028272, 110031950, 110034260; beta-ring hydroxylase: 110025132.
4) Zeinoxanthin <=> Lutein. Zeinoxanthin + [Reduced NADPH---hemoprotein reductase] + Oxygen <=> Lutein + [Oxidized NADPH---hemoprotein reductase] + H2O (R07531, EC 1.14.14.158). Catalysed by carotenoid epsilon hydroxylase: 110030448.

[Reaction sequence 61]
1) Violaxanthin <=> Antheraxanthin. Violaxanthin + Ascorbate <=> Antheraxanthin + Dehydroascorbate + H2O (R07178, EC 1.23.5.1). Catalysed by violaxanthin de-epoxidase: 110038543.
2) Antheraxanthin <=> Zeaxanthin. Antheraxanthin + Ascorbate <=> Zeaxanthin + Dehydroascorbate + H2O (R07179, EC 1.23.5.1). Catalysed by violaxanthin de-epoxidase: 110038543.
3) Zeaxanthin <=> Antheraxanthin. Zeaxanthin + 2 Reduced ferredoxin + 2 H+ + Oxygen <=> Antheraxanthin + 2 Oxidized ferredoxin + H2O (R06946, EC 1.14.15.21). Catalysed by zeaxanthin epoxidase: 110037253, 110039065.
4) Antheraxanthin <=> Violaxanthin. Antheraxanthin + 2 Reduced ferredoxin + 2 H+ + Oxygen <=> Violaxanthin + 2 Oxidized ferredoxin + H2O (R06947, EC 1.14.15.21). Catalysed by zeaxanthin epoxidase: 110037253, 110039065.

[Reaction sequence 62]
1) Lycopene <=> gamma-Carotene (R05341, EC 5.5.1.19). Catalysed by lycopene beta-cyclase: 110030862.
2) gamma-Carotene <=> beta-Carotene (R03824, EC 5.5.1.19). Catalysed by lycopene beta-cyclase: 110030862.
3) beta-Carotene => beta-Cryptoxanthin. beta-Carotene + 2 Reduced ferredoxin + H+ + Oxygen <=> beta-Cryptoxanthin + 2 Oxidized ferredoxin + H2O (R07558, EC 1.14.15.24, 1.14.-.-). Catalysed by beta-carotene 3-hydroxylase: 110028272, 110031950, 110034260; beta-ring hydroxylase: 110025132.
4) beta-Cryptoxanthin => Zeaxanthin. beta-Cryptoxanthin + 2 Reduced ferredoxin + H+ + Oxygen <=> Zeaxanthin + 2 Oxidized ferredoxin + H2O (R07559, EC 1.14.15.24, 1.14.-.-). Catalysed by beta-carotene 3-hydroxylase: 110028272, 110031950, 110034260; beta-ring hydroxylase: 110025132.

[Reaction sequence 63]
1) 3-Phospho-D-glycerate <=> 3-Phosphonooxypyruvate. 3-Phospho-D-glycerate + NAD+ <=> 3-Phosphonooxypyruvate + NADH + H+ (R01513, EC 1.1.1.95). Catalysed by D-3-phosphoglycerate dehydrogenase / 2-oxoglutarate reductase: 110032546, 110039453.
2) 3-Phosphonooxypyruvate <=> O-Phospho-L-serine. O-Phospho-L-serine + 2-Oxoglutarate <=> 3-Phosphonooxypyruvate + L-Glutamate (R04173, EC 2.6.1.52). Catalysed by phosphoserine aminotransferase: 110020618, 110025620.
3) O-Phospho-L-serine <=> L-Serine. O-Phospho-L-serine + H2O <=> L-Serine + Orthophosphate (R00582, EC 3.1.3.3). Catalysed by phosphoserine phosphatase: 110024206.

[Reaction sequence 64]
1) L-Glutamate <=> 4-Aminobutanoate. L-Glutamate <=> 4-Aminobutanoate + CO2 (R00261, EC 4.1.1.15). Catalysed by glutamate decarboxylase: 110021898, 110022221, 110022223.
2) 4-Aminobutanoate <=> Succinate semialdehyde. 4-Aminobutanoate + Pyruvate <=> Succinate semialdehyde + L-Alanine (R10178, EC 2.6.1.96). Catalysed by 4-aminobutyrate---pyruvate transaminase: 110020253.
3) Succinate semialdehyde <=> Succinate. Succinate semialdehyde + NAD+ + H2O <=> Succinate + NADH + H+ (R00713, EC 1.2.1.24). Catalysed by succinate-semialdehyde dehydrogenase, mitochondrial: 110019801.

[Reaction sequence 65]
1) L-Methionine <=> S-Adenosyl-L-methionine. Reaction R00177 (110031375, 110031618), as in step 1 of reaction sequence 15.
2) S-Adenosyl-L-methionine <=> 1-Aminocyclopropane-1-carboxylate. S-Adenosyl-L-methionine <=> 1-Aminocyclopropane-1-carboxylate + 5'-Methylthioadenosine (R00179, EC 4.4.1.14). Catalysed by 1-aminocyclopropane-1-carboxylate synthase: 110019694, 110029746, 110030670, 110038028, 110038434; 1-aminocyclopropane-1-carboxylate synthase 1/2/6: 110030067.
3) 1-Aminocyclopropane-1-carboxylate <=> Ethylene. 1-Aminocyclopropane-1-carboxylate + Ascorbate + Oxygen <=> Ethylene + Cyanide ion + Dehydroascorbate + CO2 + 2 H2O (R07214, EC 1.14.17.4). Catalysed by aminocyclopropanecarboxylate oxidase: 110018547, 110018548, 110026262, 110034969, 110035000, 110036329, 110036729.

[Reaction sequence 66]
1) Dimethylallyl diphosphate + Isopentenyl diphosphate <=> Geranyl diphosphate. Dimethylallyl diphosphate + Isopentenyl diphosphate <=> Diphosphate + Geranyl diphosphate (R01658, EC 2.5.1.1). Catalysed by farnesyl diphosphate synthase: 110034180; geranylgeranyl diphosphate synthase, type II: 110017829, 110027238, 110028049; geranyl diphosphate synthase: 110021085.
2) Geranyl diphosphate + Isopentenyl diphosphate <=> trans,trans-Farnesyl diphosphate. Geranyl diphosphate + Isopentenyl diphosphate <=> Diphosphate + trans,trans-Farnesyl diphosphate (R02003, EC 2.5.1.10). Catalysed by farnesyl diphosphate synthase: 110034180; geranylgeranyl diphosphate synthase, type II: 110017829, 110027238, 110028049.
3) trans,trans-Farnesyl diphosphate + Isopentenyl diphosphate <=> Geranylgeranyl diphosphate. trans,trans-Farnesyl diphosphate + Isopentenyl diphosphate <=> Diphosphate + Geranylgeranyl diphosphate (R02061, EC 2.5.1.29). Catalysed by geranylgeranyl diphosphate synthase, type II: 110017829, 110027238, 110028049.

[Reaction sequence 67]
1) 1D-myo-Inositol 1,3,4-trisphosphate <=> 1D-myo-Inositol 1,3,4,6-tetrakisphosphate. ATP + 1D-myo-Inositol 1,3,4-trisphosphate <=> ADP + 1D-myo-Inositol 1,3,4,6-tetrakisphosphate (R03429, EC 2.7.1.159). Catalysed by inositol-1,3,4-trisphosphate 5/6-kinase / inositol-tetrakisphosphate 1-kinase: 110020760, 110024926, 110031979; inositol-1,3,4-trisphosphate 5/6-kinase: 110030572.
2) 1D-myo-Inositol 1,3,4,6-tetrakisphosphate <=> 1D-myo-Inositol 1,3,4,5,6-pentakisphosphate. ATP + 1D-myo-Inositol 1,3,4,6-tetrakisphosphate <=> ADP + 1D-myo-Inositol 1,3,4,5,6-pentakisphosphate (R03478, EC 2.7.1.140). Catalysed by inositol-polyphosphate multikinase: 110032183.
3) 1D-myo-Inositol 1,3,4,5,6-pentakisphosphate <=> Phytic acid. Phytic acid + ADP <=> 1D-myo-Inositol 1,3,4,5,6-pentakisphosphate + ATP (R05202, EC 2.7.1.158). Catalysed by inositol-pentakisphosphate 2-kinase: 110020164, 110020261.

[Reaction sequence 68]
1) Naringenin <=> Dihydrokaempferol. Naringenin + 2-Oxoglutarate + Oxygen <=> Dihydrokaempferol + Succinate + CO2 (R02444, EC 1.14.11.9). Catalysed by naringenin 3-dioxygenase: 110032785, 110037298.
2) Dihydrokaempferol <=> cis-3,4-Leucopelargonidin. cis-3,4-Leucopelargonidin + NADP+ <=> Dihydrokaempferol + NADPH + H+ (R03123, EC 1.1.1.219). Catalysed by bifunctional dihydroflavonol 4-reductase/flavanone 4-reductase: 110038738.
3) cis-3,4-Leucopelargonidin <=> Pelargonidin. cis-3,4-Leucopelargonidin + 2-Oxoglutarate + Oxygen <=> Pelargonidin + Succinate + CO2 + 2 H2O (R04276, EC 1.14.20.4). Catalysed by anthocyanidin synthase: 110019740.

[Reaction sequence 69]
1) L-Glutamate <=> L-Glutamyl 5-phosphate. ATP + L-Glutamate <=> ADP + L-Glutamyl 5-phosphate (R00239, EC 2.7.2.11). Catalysed by delta-1-pyrroline-5-carboxylate synthetase: 110022935.
2) L-Glutamyl 5-phosphate <=> L-Glutamate 5-semialdehyde. L-Glutamate 5-semialdehyde + Orthophosphate + NADP+ <=> L-Glutamyl 5-phosphate + NADPH + H+ (R03313, EC 1.2.1.41). Catalysed by delta-1-pyrroline-5-carboxylate synthetase: 110022935.
3) L-Glutamate 5-semialdehyde <=> (S)-1-Pyrroline-5-carboxylate. L-Glutamate 5-semialdehyde <=> (S)-1-Pyrroline-5-carboxylate + H2O (R03314). Non-enzymatic.
4) (S)-1-Pyrroline-5-carboxylate <=> L-Proline. Reaction R01251 (110037515), as in step 3 of reaction sequence 58.

[Reaction sequence 70]
1) Triacylglycerol <=> 1,2-Diacyl-sn-glycerol. Triacylglycerol + H2O <=> 1,2-Diacyl-sn-glycerol + Fatty acid (R02250, EC 3.1.1.3). Catalysed by TAG lipase / steryl ester hydrolase / phospholipase A2 / LPA acyltransferase: 110021682, 110028397.
2) 1,2-Diacyl-sn-glycerol <=> 1-Acylglycerol. 1,2-Diacyl-sn-glycerol + H2O <=> 1-Acylglycerol + Fatty acid (R02687, EC 3.1.1.3). Catalysed by TAG lipase / steryl ester hydrolase / phospholipase A2 / LPA acyltransferase: 110021682, 110028397.
3) 1-Acylglycerol <=> Glycerol. 1-Acylglycerol + H2O <=> Glycerol + Fatty acid (R01351, EC 3.1.1.23). Catalysed by acylglycerol lipase: 110019459, 110025119, 110038432.

[Reaction sequence 71]
1) Choline <=> Betaine aldehyde. Choline + Oxygen + 2 Reduced ferredoxin + 2 H+ <=> Betaine aldehyde + 2 H2O + 2 Oxidized ferredoxin (R07409, EC 1.14.15.7). Catalysed by choline monooxygenase: 110028759.
2) Betaine aldehyde <=> Betaine. Betaine aldehyde + NAD+ + H2O <=> Betaine + NADH + 2 H+ (R02565, EC 1.2.1.8). Catalysed by betaine-aldehyde dehydrogenase: 110021819; aldehyde dehydrogenase family 7 member A1: 110026035. Alternatively: Betaine aldehyde + NADP+ + H2O <=> Betaine + NADPH + 2 H+ (R02566, EC 1.2.1.8). Catalysed by betaine-aldehyde dehydrogenase: 110021819; aldehyde dehydrogenase family 7 member A1: 110026035.

[Reaction sequence 72]
1) Nitrate <=> Nitrite. Nitrite + NAD+ + H2O <=> Nitrate + NADH + H+ (R00794, EC 1.7.1.1, 1.7.1.2). Catalysed by nitrate reductase (NAD(P)H): 110019783. Alternatively: Nitrite + NADP+ + H2O <=> Nitrate + NADPH + H+ (R00796, EC 1.7.1.2, 1.7.1.3). Catalysed by nitrate reductase (NAD(P)H): 110019783.
2) Nitrite <=> Ammonia. Ammonia + 2 H2O + 6 Oxidized ferredoxin <=> Nitrite + 6 Reduced ferredoxin + 6 H+ (R00790, EC 1.7.7.1). Catalysed by ferredoxin-nitrite reductase: 110026321.

[Reaction sequence 73]
1) Pectin <=> Pectate. Pectin + n H2O <=> n Methanol + Pectate (R02362, EC 3.1.1.11). Catalysed by pectinesterase: 110021181, 110022487, 110022784, 110025484, 110027198, 110027208, 110028435, 110029013, 110029424, 110030249, 110033483, 110033486, 110033510, 110034957, 110039280, 110039337.
2) Pectate <=> Digalacturonate. Pectate + H2O <=> Digalacturonate + Pectate (R02360, EC 3.2.1.15). Catalysed by polygalacturonase: 110018369, 110020880, 110022155, 110024411, 110025876, 110027454, 110028440, 110028819, 110029251, 110036028, 110037169, 110037203.
3) Digalacturonate <=> D-Galacturonate. Digalacturonate + H2O <=> 2 D-Galacturonate (R07413, EC 3.2.1.67). Catalysed by galacturan 1,4-alpha-galacturonidase: 110018611, 110023987, 110028130, 110039290.

[Reaction sequence 74]
1) Ethanolamine <=> Ethanolamine phosphate. ATP + Ethanolamine <=> ADP + Ethanolamine phosphate (R01468, EC 2.7.1.82). Catalysed by ethanolamine kinase: 110033650; choline/ethanolamine kinase: 110019381, 110026016.
2) Ethanolamine phosphate <=> CDP-ethanolamine. CTP + Ethanolamine phosphate <=> Diphosphate + CDP-ethanolamine (R02038, EC 2.7.7.14). Catalysed by ethanolamine-phosphate cytidylyltransferase: 110024914, 110034161.
3) CDP-ethanolamine <=> Phosphatidylethanolamine. CDP-ethanolamine + 1,2-Diacyl-sn-glycerol <=> CMP + Phosphatidylethanolamine (R02057, EC 2.7.8.1). Catalysed by ethanolaminephosphotransferase: 110020411.

[Reaction sequence 75]
1) Carbamoyl phosphate + L-Ornithine <=> L-Citrulline. Carbamoyl phosphate + L-Ornithine <=> Orthophosphate + L-Citrulline (R01398, EC 2.1.3.3). Catalysed by ornithine carbamoyltransferase: 110035634.
2) L-Citrulline + L-Aspartate <=> N-(L-Arginino)succinate. ATP + L-Citrulline + L-Aspartate <=> AMP + Diphosphate + N-(L-Arginino)succinate (R01954, EC 6.3.4.5). Catalysed by argininosuccinate synthase: 110033437.
3) N-(L-Arginino)succinate <=> L-Arginine + Fumarate. N-(L-Arginino)succinate <=> Fumarate + L-Arginine (R01086, EC 4.3.2.1). Catalysed by argininosuccinate lyase: 110032853.

[Reaction sequence 76]
1) UDP-glucose <=> UDP-glucuronate. UDP-glucose + H2O + 2 NAD+ <=> UDP-glucuronate + 2 NADH + 2 H+ (R00286, EC 1.1.1.22). Catalysed by UDPglucose 6-dehydrogenase: 110035151, 110035730.
2) UDP-glucuronate <=> UDP-D-xylose. UDP-glucuronate <=> UDP-D-xylose + CO2 (R01384, EC 4.1.1.35). Catalysed by UDP-glucuronate decarboxylase: 110020586, 110026664, 110030905; UDP-apiose/xylose synthase: 110025871, 110033295.
3) UDP-D-xylose <=> UDP-L-arabinose. UDP-L-arabinose <=> UDP-D-xylose (R01473, EC 5.1.3.5). Catalysed by UDP-arabinose 4-epimerase: 110021291, 110028818, 110028826.

[Reaction sequence 77]
1) D-Glucose 1-phosphate <=> UDP-glucose. Reaction R00289 (110036747, 110033390, 110026546), as in step 1 of reaction sequence 54.
2) UDP-glucose <=> UDP-6-sulfoquinovose. UDP-glucose + Sulfite <=> UDP-6-sulfoquinovose + H2O (R05775, EC 3.13.1.1). Catalysed by UDP-sulfoquinovose synthase: 110035071.
3) UDP-6-sulfoquinovose + 1,2-Diacyl-sn-glycerol <=> Sulfoquinovosyldiacylglycerol. UDP-6-sulfoquinovose + 1,2-Diacyl-sn-glycerol <=> Sulfoquinovosyldiacylglycerol + UDP (R06867). Catalysed by sulfoquinovosyltransferase: 110018213, 110027696.

[Reaction sequence 78]
1) UDP-glucose <=> UDP-4-dehydro-6-deoxy-D-glucose. UDP-glucose <=> UDP-4-dehydro-6-deoxy-D-glucose + H2O (R00293, EC 4.2.1.76). Catalysed by UDP-glucose 4,6-dehydratase: 110036221.
2) UDP-4-dehydro-6-deoxy-D-glucose <=> UDP-4-keto-rhamnose (R08704, EC 1.1.1.-, 5.1.3.-). Catalysed by 3,5-epimerase/4-reductase: 110039075.
3) UDP-4-keto-rhamnose <=> UDP-L-rhamnose. UDP-4-keto-rhamnose + NADPH + H+ <=> UDP-L-rhamnose + NADP+ (R08705, EC 1.1.1.-). Catalysed by 3,5-epimerase/4-reductase: 110039075.

[Reaction sequence 79]
1) myo-Inositol <=> D-Glucuronate. myo-Inositol + Oxygen <=> D-Glucuronate + H2O (R01184, EC 1.13.99.1). Catalysed by inositol oxygenase: 110022012.
2) D-Glucuronate <=> D-Glucuronate 1-phosphate. ATP + D-Glucuronate <=> ADP + D-Glucuronate 1-phosphate (R01476, EC 2.7.1.43). Catalysed by glucuronokinase: 110037504.
3) D-Glucuronate 1-phosphate <=> UDP-glucuronate. UTP + D-Glucuronate 1-phosphate <=> Diphosphate + UDP-glucuronate (R01381, EC 2.7.7.64). Catalysed by UDP-sugar pyrophosphorylase: 110033390.

[Reaction sequence 80]
1) Sulfate <=> Adenylyl sulfate. ATP + Sulfate <=> Diphosphate + Adenylyl sulfate (R00529, EC 2.7.7.4). Catalysed by 3'-phosphoadenosine 5'-phosphosulfate synthase: 110019011, 110028556, 110031603.
2) Adenylyl sulfate <=> Sulfite. AMP + Sulfite + Glutathione disulfide <=> Adenylyl sulfate + 2 Glutathione (R05717, EC 1.8.4.9). Catalysed by adenylyl-sulfate reductase (glutathione): 110030804.
3) Sulfite <=> Hydrogen sulfide. Hydrogen sulfide + 6 Oxidized ferredoxin + 3 H2O <=> Sulfite + 6 Reduced ferredoxin + 6 H+ (R00859, EC 1.8.7.1). Catalysed by sulfite reductase (ferredoxin): 110020718.

[Reaction sequence 81]
1) L-Serine <=> O-Acetyl-L-serine. L-Serine + Acetyl-CoA <=> O-Acetyl-L-serine + CoA (R00586, EC 2.3.1.30). Catalysed by serine O-acetyltransferase: 110027526, 110031619, 110036339.
2) O-Acetyl-L-serine + Hydrogen sulfide <=> L-Cysteine. O-Acetyl-L-serine + Hydrogen sulfide <=> L-Cysteine + Acetate (R00897, EC 2.5.1.47). Catalysed by cysteine synthase: 110029676, 110030706, 110031987, 110033761; L-3-cyanoalanine synthase/ cysteine synthase: 110025102.

[Reaction sequence 82]
1) L-Glutamate <=> gamma-L-Glutamyl-L-cysteine. ATP + L-Glutamate + L-Cysteine <=> ADP + Orthophosphate + gamma-L-Glutamyl-L-cysteine (R00894, EC 6.3.2.2). Catalysed by glutamate---cysteine ligase: 110026083.
2) gamma-L-Glutamyl-L-cysteine <=> Glutathione. ATP + gamma-L-Glutamyl-L-cysteine + Glycine <=> ADP + Orthophosphate + Glutathione (R00497, EC 6.3.2.3). Catalysed by glutathione synthase: 110037893.

[Reaction sequence 83]
1) Sphingosine <=> Sphingosine 1-phosphate. Sphingosine + ATP <=> Sphingosine 1-phosphate + ADP (R01926, EC 2.7.1.91). Catalysed by sphingosine kinase: 110018855, 110032442, 110038734.
2) Sphingosine 1-phosphate <=> Ethanolamine phosphate. Sphingosine 1-phosphate <=> Ethanolamine phosphate + Hexadecenal (R06516, EC 4.1.2.27). Catalysed by sphinganine-1-phosphate aldolase: 110019149.

[Reaction sequence 84]
1) Homogentisate + all-trans-Nonaprenyl diphosphate <=> 2-Methyl-6-solanyl-1,4-benzoquinol. Homogentisate + all-trans-Nonaprenyl diphosphate <=> 2-Methyl-6-solanyl-1,4-benzoquinol + Diphosphate + CO2 (R08782, EC 2.5.1.117). Catalysed by homogentisate solanesyltransferase: 110023474.
2) 2-Methyl-6-solanyl-1,4-benzoquinol <=> Plastoquinol-9. S-Adenosyl-L-methionine + 2-Methyl-6-solanyl-1,4-benzoquinol <=> S-Adenosyl-L-homocysteine + Plastoquinol-9 (R10709, EC 2.1.1.295). Catalysed by MPBQ/MSBQ methyltransferase: 110024315.

[Reaction sequence 85]
1) L-Arabinose <=> beta-L-Arabinose 1-phosphate. ATP + L-Arabinose <=> ADP + beta-L-Arabinose 1-phosphate (R01754, EC 2.7.1.46). Catalysed by L-arabinokinase: 110026877.
2) beta-L-Arabinose 1-phosphate <=> UDP-L-arabinose. UTP + beta-L-Arabinose 1-phosphate <=> Diphosphate + UDP-L-arabinose (R03077, EC 2.7.7.64). Catalysed by UDP-sugar pyrophosphorylase: 110033390.

[Reaction sequence 86]
1) GDP-mannose <=> GDP-4-dehydro-6-deoxy-D-mannose. GDP-mannose <=> GDP-4-dehydro-6-deoxy-D-mannose + H2O (R00888, EC 4.2.1.47). Catalysed by GDPmannose 4,6-dehydratase: 110020353.
2) GDP-4-dehydro-6-deoxy-D-mannose <=> GDP-L-fucose. GDP-L-fucose + NADP+ <=> GDP-4-dehydro-6-deoxy-D-mannose + NADPH + H+ (R05692, EC 1.1.1.271). Catalysed by GDP-L-fucose synthase: 110021092, 110028810.

[Reaction sequence 87]
1) L-Fucose <=> L-Fucose 1-phosphate. ATP + L-Fucose <=> ADP + L-Fucose 1-phosphate (R03161, EC 2.7.1.52). Catalysed by fucokinase / fucose-1-phosphate guanylyltransferase: 110030506.
2) L-Fucose 1-phosphate <=> GDP-L-fucose. GTP + L-Fucose 1-phosphate <=> Diphosphate + GDP-L-fucose (R01951, EC 2.7.7.30). Catalysed by fucokinase / fucose-1-phosphate guanylyltransferase: 110030506.

[Reaction sequence 88 (genes listed for only part of it)]
1) (S)-2,3-Epoxysqualene <=> Cycloartenol (R03200, EC 5.4.99.8). Catalysed by cycloartenol synthase: 110039035.
2) Cycloartenol <=> 24-Methylidenecycloartanol. Cycloartenol + S-Adenosyl-L-methionine <=> 24-Methylidenecycloartanol + S-Adenosyl-L-homocysteine (R07481, EC 2.1.1.41). Catalysed by sterol 24-C-methyltransferase: 110018546, 110018549.
3) 24-Methylidenecycloartanol <=> 3beta-Hydroxy-4beta,14alpha-dimethyl-9beta,19-cyclo-5alpha-ergost-24(24(1))-en-4alpha-carboxylate. 24-Methylidenecycloartanol + 6 Ferrocytochrome b5 + 3 Oxygen + 6 H+ <=> 3beta-Hydroxy-4beta,14alpha-dimethyl-9beta,19-cyclo-5alpha-ergost-24(24(1))-en-4alpha-carboxylate + 6 Ferricytochrome b5 + 4 H2O (R12377, EC 1.14.18.10). Catalysed by plant 4,4-dimethylsterol C-4alpha-methyl-monooxygenase: 110036326.
4) 3beta-Hydroxy-4beta,14alpha-dimethyl-9beta,19-cyclo-5alpha-ergost-24(24(1))-en-4alpha-carboxylate <=> Cycloeucalenone. 3beta-Hydroxy-4beta,14alpha-dimethyl-9beta,19-cyclo-5alpha-ergost-24(24(1))-en-4alpha-carboxylate + NAD+ <=> Cycloeucalenone + NADH + CO2 + H+ (R12371, EC 1.1.1.418). Catalysed by plant 3beta-hydroxysteroid-4alpha-carboxylate 3-dehydrogenase: 110038378, 110039408.
5) Cycloeucalenone <=> Cycloeucalenol. Reaction R12399. No gene is listed for this step.
6) Cycloeucalenol <=> Obtusifoliol (R03775, EC 5.5.1.9). Catalysed by cycloeucalenol cycloisomerase: 110028193, 110039207.
7) Obtusifoliol <=> 4alpha-Methyl-5alpha-ergosta-8,14,24(28)-trien-3beta-ol. Obtusifoliol + 3 [Reduced NADPH---hemoprotein reductase] + 3 Oxygen <=> 4alpha-Methyl-5alpha-ergosta-8,14,24(28)-trien-3beta-ol + Formate + 3 [Oxidized NADPH---hemoprotein reductase] + 4 H2O (R05731, EC 1.14.14.154). Catalysed by sterol 14alpha-demethylase: 110032189.
8) 4alpha-Methyl-5alpha-ergosta-8,14,24(28)-trien-3beta-ol <=> 4alpha-Methylfecosterol. 4alpha-Methyl-5alpha-ergosta-8,14,24(28)-trien-3beta-ol + NADPH + H+ <=> 4alpha-Methylfecosterol + NADP+ (R07483, EC 1.3.1.70). Catalysed by Delta14-sterol reductase: 110033192.
9) 4alpha-Methylfecosterol <=> 24-Methylenelophenol (R07484, EC 5.3.3.5). Catalysed by cholestenol Delta-isomerase: 110025271.
10) 24-Methylenelophenol <=> 24-Ethylidenelophenol. S-Adenosyl-L-methionine + 24-Methylenelophenol <=> S-Adenosyl-L-homocysteine + 24-Ethylidenelophenol (R05776, EC 2.1.1.143). Catalysed by 24-methylenesterol C-methyltransferase: 110021793.
11) 24-Ethylidenelophenol <=> 4alpha-Carboxy-stigmasta-7,24(24(1))-dien-3beta-ol. 24-Ethylidenelophenol + 6 Ferrocytochrome b5 + 3 Oxygen + 6 H+ <=> 4alpha-Carboxy-stigmasta-7,24(24(1))-dien-3beta-ol + 6 Ferricytochrome b5 + 4 H2O (R12379, EC 1.14.18.11). Catalysed by plant 4alpha-monomethylsterol monooxygenase: 110021891.
12) 4alpha-Carboxy-stigmasta-7,24(24(1))-dien-3beta-ol <=> Avenastenone. 4alpha-Carboxy-stigmasta-7,24(24(1))-dien-3beta-ol + NAD+ <=> Avenastenone + NADH + CO2 + H+ (R12376, EC 1.1.1.418). Catalysed by plant 3beta-hydroxysteroid-4alpha-carboxylate 3-dehydrogenase: 110038378, 110039408.
13) Avenastenone <=> Delta7-Avenasterol. Reaction R12401. No gene is listed for this step.
14) Delta7-Avenasterol <=> 5-Dehydroavenasterol. Delta7-Avenasterol + 2 Ferrocytochrome b5 + Oxygen + 2 H+ <=> 5-Dehydroavenasterol + 2 Ferricytochrome b5 + 2 H2O (R07486, EC 1.14.19.20). Catalysed by Delta7-sterol 5-desaturase: 110026203, 110026229.
15) 5-Dehydroavenasterol <=> Isofucosterol. Reaction R07487. No gene is listed for this step.
16) Isofucosterol <=> beta-Sitosterol. Isofucosterol + NADPH + H+ <=> beta-Sitosterol + NADP+ (R07488, EC 1.3.1.-). Catalysed by Delta24-sterol reductase: 110030816, 110030965.
17) From the product of step 9: 24-Methylenelophenol <=> 3beta-Hydroxyergosta-7,24(24(1))-dien-4alpha-carboxylate. 24-Methylenelophenol + 6 Ferrocytochrome b5 + 3 Oxygen + 6 H+ <=> 3beta-Hydroxyergosta-7,24(24(1))-dien-4alpha-carboxylate + 6 Ferricytochrome b5 + 4 H2O (R12378, EC 1.14.18.11). Catalysed by plant 4alpha-monomethylsterol monooxygenase: 110021891.
18) 3beta-Hydroxyergosta-7,24(24(1))-dien-4alpha-carboxylate <=> Episterone. 3beta-Hydroxyergosta-7,24(24(1))-dien-4alpha-carboxylate + NAD+ <=> Episterone + NADH + CO2 + H+ (R12375, EC 1.1.1.418). Catalysed by plant 3beta-hydroxysteroid-4alpha-carboxylate 3-dehydrogenase: 110038378, 110039408.
19) Episterone <=> Episterol. Reaction R12400. No gene is listed for this step.
20) Episterol <=> 5-Dehydroepisterol. Episterol + 2 Ferrocytochrome b5 + Oxygen + 2 H+ <=> 5-Dehydroepisterol + 2 Ferricytochrome b5 + 2 H2O (R07491, EC 1.14.19.20). Catalysed by Delta7-sterol 5-desaturase: 110026203, 110026229.
21) 5-Dehydroepisterol <=> 24-Methylenecholesterol. Reaction R07492. No gene is listed for this step.
22) 24-Methylenecholesterol <=> Campesterol. 24-Methylenecholesterol + NADPH + H+ <=> Campesterol + NADP+ (R07493, EC 1.3.1.-). Catalysed by Delta24-sterol reductase: 110030816, 110030965.

[Reaction sequence 89 (genes listed for only part of it)]
1) beta-D-Glucose 6-phosphate <=> D-Glucono-1,5-lactone 6-phosphate. beta-D-Glucose 6-phosphate + NADP+ <=> D-Glucono-1,5-lactone 6-phosphate + NADPH + H+ (R02736, EC 1.1.1.363, 1.1.1.49). Catalysed by glucose-6-phosphate 1-dehydrogenase: 110018775, 110019543, 110022592. Alternatively: beta-D-Glucose 6-phosphate + NAD+ <=> D-Glucono-1,5-lactone 6-phosphate + NADH + H+ (R10907, EC 1.1.1.363). Catalysed by glucose-6-phosphate 1-dehydrogenase: 110018775, 110019543, 110022592.
2) D-Glucono-1,5-lactone 6-phosphate <=> 6-Phospho-D-gluconate. D-Glucono-1,5-lactone 6-phosphate + H2O <=> 6-Phospho-D-gluconate (R02035, EC 3.1.1.31). Catalysed by 6-phosphogluconolactonase: 110017823, 110021975, 110025967, 110039294, 110039557.
3) 6-Phospho-D-gluconate <=> D-Ribulose 5-phosphate. Reaction R01528 or R10221. No gene is listed for this step.
4) D-Ribulose 5-phosphate <=> D-Xylulose 5-phosphate. Reaction R01529 (110024844, 110028925), as in step 13 of reaction sequence 5.
5) From the product of step 3: D-Ribulose 5-phosphate <=> D-Ribose 5-phosphate. Reaction R01056 (110024323, 110031421, 110034605, 110038185, 110038334), as in step 12 of reaction sequence 5.
6) D-Ribose 5-phosphate + D-Xylulose 5-phosphate <=> Sedoheptulose 7-phosphate + D-Glyceraldehyde 3-phosphate. Reaction R01641 (110028778, 110028786, 110029488, 110036224), as in step 11 of reaction sequence 5.
7) Sedoheptulose 7-phosphate + D-Glyceraldehyde 3-phosphate <=> D-Erythrose 4-phosphate + D-Fructose 6-phosphate. Reaction R08575 (110025362, 110035498, 110039401), as in step 9 of reaction sequence 5.
8) D-Erythrose 4-phosphate + D-Xylulose 5-phosphate <=> D-Fructose 6-phosphate + D-Glyceraldehyde 3-phosphate. Reaction R01067 (110028778, 110028786, 110029488, 110036224), as in step 7 of reaction sequence 5.
9) D-Fructose 6-phosphate <=> alpha-D-Glucose 6-phosphate. Reaction R13199 (110031398, 110037020), as in step 2 of reaction sequence 11.
10) alpha-D-Glucose 6-phosphate <=> beta-D-Glucose 6-phosphate (R02739, EC 5.1.3.15, 5.3.1.9). Catalysed by glucose-6-phosphate 1-epimerase: 110018941, 110021068, 110022793, 110026123, 110027393, 110035119, 110039044; glucose-6-phosphate isomerase: 110031398, 110037020.

[Reaction sequence 90 (genes listed for only part of it)]
1) 5-Phospho-alpha-D-ribose 1-diphosphate <=> 1-(5-Phospho-D-ribosyl)-ATP. 1-(5-Phospho-D-ribosyl)-ATP + Diphosphate <=> ATP + 5-Phospho-alpha-D-ribose 1-diphosphate (R01071, EC 2.4.2.17). Catalysed by ATP phosphoribosyltransferase: 110018026.
2) 1-(5-Phospho-D-ribosyl)-ATP <=> Phosphoribosyl-AMP. 1-(5-Phospho-D-ribosyl)-ATP + H2O <=> Phosphoribosyl-AMP + Diphosphate (R04035, EC 3.6.1.31). Catalysed by phosphoribosyl-AMP cyclohydrolase / phosphoribosyl-ATP pyrophosphohydrolase: 110029292.
3) Phosphoribosyl-AMP <=> 5-(5-Phospho-D-ribosylaminoformimino)-1-(5-phosphoribosyl)-imidazole-4-carboxamide. Phosphoribosyl-AMP + H2O <=> 5-(5-Phospho-D-ribosylaminoformimino)-1-(5-phosphoribosyl)-imidazole-4-carboxamide (R04037, EC 3.5.4.19). Catalysed by phosphoribosyl-AMP cyclohydrolase / phosphoribosyl-ATP pyrophosphohydrolase: 110029292.
4) 5-(5-Phospho-D-ribosylaminoformimino)-1-(5-phosphoribosyl)-imidazole-4-carboxamide <=> N-(5'-Phospho-D-1'-ribulosylformimino)-5-amino-1-(5''-phospho-D-ribosyl)-4-imidazolecarboxamide. Reaction R04640. No gene is listed for this step.
5) N-(5'-Phospho-D-1'-ribulosylformimino)-5-amino-1-(5''-phospho-D-ribosyl)-4-imidazolecarboxamide <=> D-erythro-1-(Imidazol-4-yl)glycerol 3-phosphate. N-(5'-Phospho-D-1'-ribulosylformimino)-5-amino-1-(5''-phospho-D-ribosyl)-4-imidazolecarboxamide + L-Glutamine <=> D-erythro-1-(Imidazol-4-yl)glycerol 3-phosphate + 1-(5'-Phosphoribosyl)-5-amino-4-imidazolecarboxamide + L-Glutamate (R04558, EC 4.3.2.10). Catalysed by imidazole glycerol-phosphate synthase: 110018207.
6) D-erythro-1-(Imidazol-4-yl)glycerol 3-phosphate <=> 3-(Imidazol-4-yl)-2-oxopropyl phosphate. D-erythro-1-(Imidazol-4-yl)glycerol 3-phosphate <=> 3-(Imidazol-4-yl)-2-oxopropyl phosphate + H2O (R03457, EC 4.2.1.19). Catalysed by imidazoleglycerol-phosphate dehydratase: 110021026.
7) 3-(Imidazol-4-yl)-2-oxopropyl phosphate <=> L-Histidinol phosphate. L-Histidinol phosphate + 2-Oxoglutarate <=> 3-(Imidazol-4-yl)-2-oxopropyl phosphate + L-Glutamate (R03243, EC 2.6.1.9). Catalysed by histidinol-phosphate aminotransferase: 110023716, 110036084.
8) L-Histidinol phosphate <=> L-Histidinol. L-Histidinol phosphate + H2O <=> L-Histidinol + Orthophosphate (R03013, EC 3.1.3.15). Catalysed by inositol-phosphate phosphatase / L-galactose 1-phosphate phosphatase / histidinol-phosphatase: 110031830.
9) L-Histidinol <=> L-Histidinal. L-Histidinol + NAD+ <=> L-Histidinal + NADH + H+ (R03012, EC 1.1.1.23). Catalysed by histidinol dehydrogenase: 110021091.
10) L-Histidinal <=> L-Histidine. L-Histidinal + H2O + NAD+ <=> L-Histidine + NADH + H+ (R01163, EC 1.1.1.23). Catalysed by histidinol dehydrogenase: 110021091.

[Reaction sequence 91]
1) 1-Phosphatidyl-D-myo-inositol <=> (GlcNAc)1 (Ino-P)1. UDP-N-acetyl-D-glucosamine + 1-Phosphatidyl-D-myo-inositol <=> UDP + G00143 (R05916, EC 2.4.1.198). Catalysed by phosphatidylinositol N-acetylglucosaminyltransferase subunit A: 110031626; phosphatidylinositol N-acetylglucosaminyltransferase subunit H: 110032608; phosphatidylinositol N-acetylglucosaminyltransferase subunit C: 110021920; phosphatidylinositol N-acetylglucosaminyltransferase subunit P: 110022997; dolichol phosphate-mannose biosynthesis regulatory protein: 110035699.
2) (GlcNAc)1 (Ino-P)1 <=> (GlcN)1 (Ino-P)1. G00143 + H2O <=> G00144 + Acetate (R05917, EC 3.5.1.89). Catalysed by N-acetylglucosaminylphosphatidylinositol deacetylase: 110018890.
3) (GlcN)1 (Ino-P)1 <=> (GlcN)1 (Ino(acyl)-P)1. G00144 + Palmitoyl-CoA <=> G00145 + CoA (R05918, EC 2.3.-.-). Catalysed by glucosaminylphosphatidylinositol acyltransferase: 110021165.
4) (GlcN)1 (Ino(acyl)-P)1 <=> (GlcN)1 (Ino(acyl)-P)1 (Man)1. Dolichyl phosphate D-mannose + G00145 <=> Dolichyl phosphate + G00146 (R05919, EC 2.4.1.-). Catalysed by GPI mannosyltransferase 1 subunit M: 110038415; GPI mannosyltransferase 1 subunit X: 110022753.
5) (GlcN)1 (Ino(acyl)-P)1 (Man)1 <=> (GlcN)1 (Ino(acyl)-P)1 (Man)2. G00146 + Dolichyl phosphate D-mannose <=> G13128 + Dolichyl phosphate (R12350, EC 2.4.1.-). Catalysed by GPI mannosyltransferase 2: 110021871, 110036422.

The pathway described above: Metabolic pathways - Phalaenopsis equestris
KEGG pathway peq01100
